1395125.3 (emmamglass/ProbioticsAndWomensHealth): Biotin metabolism
Organism: Segatella salivae F0493
3 reactions and 2 genes.
The model file names no subsystems; reactions are grouped by the subsystem or pathway that their identifiers have in BiGG, VMH, KEGG or MetaCyc, so a group may be only a fragment of its pathway.
The model names genes by KEGG entries, such as poc:NCTC13071_02275. These are probably homologs, not this organism's own genes.

- BIOT + ATP → Biotinyl-5-AMP + PPi in the cytosol. Biotin:CoA ligase (AMP-forming) (EC 6.2.1.11, 6.3.4.10, 6.3.4.11), encoded by poc:NCTC13071_02275.
- Apo-[carboxylase] + Biotinyl-5-AMP ⇌ Holo-[carboxylase] + AMP + 2 H+ in the cytosol. Biotinyl-5'-AMP:apo-[carboxylase] ligase (AMP-forming) (EC 6.3.4.10, 6.3.4.11, 6.3.4.15), encoded by poc:NCTC13071_02275.
- Pimeloyl-CoA + L-Alanine + H+ ⇌ 8-Amino-7-oxononanoate + CoA + CO2 in the cytosol. 6-Carboxyhexanoyl-Coa:L-Alanine C-Carboxyhexanoyltransferase (Decarboxylating) (EC 2.3.1.47), encoded by poc:NCTC13071_01866.